One subsystem of 909952.3 (emmamglass/PATHGENN), a genome-scale metabolic model of Cutibacterium acnes 266: 16 reactions and 17 genes.
The model file names no subsystems; reactions are grouped by the subsystem or pathway that their identifiers have in BiGG, VMH, KEGG or MetaCyc, so a group may be only a fragment of its pathway.
Identifiers like pac:PPA1130 are KEGG genes, often of other species, which seem to stand in for this genome's matching genes.

1. 1-(2-Carboxyphenylamino)-1-deoxy-D-ribulose-5-phosphate, EC 4.1.1.48
   1-(2-carboxyphenylamino)-1-deoxyribulose 5-phosphate + H+ => Indoleglycerol phosphate + H2O + CO2  (cytosol)
   Genes: pac:PPA1130

2. (1S,2R)-1-C-(Indol-3-Yl)Glycerol 3-Phosphate D-Glyceraldehyde-3-Phosphate-Lyase, EC 4.1.2.8, 4.2.1.20
   Indoleglycerol phosphate <=> Glyceraldehyde3-phosphate + indol  (cytosol)
   Genes: pac:PPA1132 or pav:TIA2EST22_05620

3. L-Serine hydro-lyase (adding indoleglycerol-phosphate), EC 4.2.1.122, 4.2.1.20
   L-Serine + indol => H2O + L-Tryptophan  (cytosol)
   Genes: pac:PPA1132 or pav:TIA2EST22_05620

4. ATP:shikimate 3-phosphotransferase, EC 2.7.1.71
   Shikimate + ATP <=> 3-phosphoshikimate + ADP + H+  (cytosol)
   Genes: pac:PPA1183

5. 3-Phosphoshikimate 1-Carboxyvinyltransferase, EC 2.5.1.19
   Phosphoenolpyruvate + 3-phosphoshikimate => 5-O--1-Carboxyvinyl-3-phosphoshikimate + Phosphate  (cytosol)
   Genes: pav:TIA2EST22_06310

6. Chorismate Synthase, EC 4.2.3.5
   5-O--1-Carboxyvinyl-3-phosphoshikimate => Phosphate + Chorismate  (cytosol)
   Genes: paw:PAZ_c12310 or brv:CFK39_00005

7. Chorismate Mutase, EC 5.4.99.5
   Chorismate => Prephenate  (cytosol)
   Genes: pax:TIA2EST36_08655

8. Prephenate Dehydrogenase, EC 1.3.1.12
   NAD + Prephenate => p-hydroxyphenylpyruvate + NADH + CO2  (cytosol)
   Genes: paw:PAZ_c12570

9. Prephenate Hydro-Lyase (Decarboxylating; Phenylpyruvate-Forming), EC 4.2.1.51, 4.2.1.91
   Prephenate + H+ => H2O + CO2 + Phenylpyruvate  (cytosol)

10. ANS, EC 4.1.3.27
   L-Glutamine + Chorismate => Pyruvate + L-Glutamate + H+ + Anthranilate  (cytosol)
   Genes: pra:PALO_05300

11. ANPRT, EC 2.4.2.18
   Anthranilate + PRPP => N-5-phosphoribosyl-anthranilate + PPi + H+  (cytosol)
   Genes: pra:PALO_07250 or daa:AKL17_1428

12. Chorismate Pyruvate-Lyase (Amino-Accepting; Anthranilate-Forming), EC 4.1.3.27
   NH3 + Chorismate => H2O + Pyruvate + H+ + Anthranilate  (cytosol)
   Genes: pra:PALO_05300

13. Shikimate 5-Dehydrogenase, EC 1.1.1.25, 1.1.1.282
   NADP + Shikimate <=> 3-Dehydroshikimate + NADPH + H+  (cytosol)
   Genes: ptp:RCA23_c30470 or paw:PAZ_c12300

14. 3-DEHYDROQUINATE-DEHYDRATASE-RXN, EC 4.2.1.10
   5-Dehydroquinate <=> H2O + 3-Dehydroshikimate  (cytosol)
   Genes: pak:HMPREF0675_4736

15. Dahpsyn-Rxn.N, EC 2.5.1.54, 4.1.2.15
   H2O + Phosphoenolpyruvate + D-Erythrose4-phosphate => Phosphate + DAHP  (cytosol)
   Genes: pak:HMPREF0675_3795

16. 3-Dehydroquinate-Synthase-Rxn.D, EC 4.2.3.4
   DAHP => 5-Dehydroquinate + Phosphate  (cytosol)
   Genes: paw:PAZ_c12330

Subsystem: Phenylalanine, tyrosine and tryptophan biosynthesis